Amino sugar and nucleotide sugar metabolism in Bifidobacterium longum subsp. infantis ATCC 15697 = JCM 1222 = DSM 20088
Subsystem of BI_AH_community (m-3-lab/giFBA), a genome-scale metabolic model of Bifidobacterium longum subsp. infantis ATCC 15697 = JCM 1222 = DSM 20088. It holds 26 reactions and 28 genes.
The model file names no subsystems; reactions are grouped by the subsystem or pathway that their identifiers have in BiGG, VMH, KEGG or MetaCyc, so a group may be only a fragment of its pathway.

reaction | equation | compartment | EC | gene rule | PMID
N-Acetylneuraminate lyase | N-acetylneuraminate => N-acetyl-D-mannosamine + Pyruvate | c__BI | 4.1.3.3 | - | -
N-Acetylglucosamine 2-Epimerase | N-acetyl-D-glucosamine <=> N-acetyl-D-mannosamine | c__BI | 5.1.3.8 | 391904.5.peg.878 | -
N-Acetyl-D-Mannosamine Kinase | N-acetyl-D-mannosamine + ATP => N-acetyl-D-mannosamine 6-phosphate(2-) + ADP + H+ | c__BI | 2.7.1.60 | - | -
N-acetylmannosamine 6-phosphate epimerase | N-acetyl-D-mannosamine 6-phosphate(2-) <=> N-acetyl-D-glucosamine 6-phosphate(2-) | c__BI | 5.1.3.9 | 391904.5.peg.2418 or 391904.5.peg.631 | -
N-Acetylglucosamine-6-Phosphate Deacetylase | N-acetyl-D-glucosamine 6-phosphate(2-) + H2O => D-Glucosamine 6-phosphate + Acetate | c__BI | 3.5.1.25 | 391904.5.peg.885 | -
Glucosamine-6-Phosphate Deaminase | D-Glucosamine 6-phosphate + H2O => D-Fructose 6-phosphate + Ammonium | c__BI | 3.5.99.6 | 391904.5.peg.884 | -
phosphoglucosamine mutase | D-Glucosamine 1-phosphate <=> D-Glucosamine 6-phosphate | c__BI | 5.4.2.10 | 391904.8.2115_3.peg | -
Hexosaminidase | N,N-diacetylchitobiose + H2O <=> 2 N-acetyl-D-glucosamine | c__BI | 3.2.1.52 | 391904.5.peg.1849 | -
N-Acetylglucosamine Kinase | N-acetyl-D-glucosamine + ATP => N-acetyl-D-glucosamine 6-phosphate(2-) + ADP + H+ | c__BI | 2.7.1.59 | - | -
glucosamine-1-phosphate N-acetyltransferase | D-Glucosamine 1-phosphate + Acetyl-CoA => N-Acetyl-D-glucosamine 1-phosphate + CoA + H+ | c__BI | 2.3.1.157 | 391904.8.1797_5_4.peg | -
UDP-N-Acetylglucosamine Diphosphorylase | N-Acetyl-D-glucosamine 1-phosphate + H+ + UTP => Diphosphate + UDP-N-acetyl-alpha-D-glucosamine(2-) | c__BI | 2.7.7.23 | 391904.8.1797_5_4.peg | -
UDP-N-acetylglucosamine 2-epimerase | UDP-N-acetyl-alpha-D-glucosamine(2-) <=> UDP-N-acetyl-D-mannosamine | c__BI | 5.1.3.14 | - | -
UDP-N-Acetylglucosamine 4-Epimerase | UDP-N-acetyl-alpha-D-glucosamine(2-) <=> UDP-N-acetyl-D-galactosamine(2-) | c__BI | 5.1.3.7 | 391904.5.peg.2181 or 391904.5.peg.523 or 391904.5.peg.611 | -
UDP-N-acetylglucosamine 1-carboxyvinyltransferase (EC 2.5.1.7) | Phosphoenolpyruvate + UDP-N-acetyl-alpha-D-glucosamine(2-) <=> UDP-N-acetyl-3-O-(1-carboxyvinyl)-D-glucosamine + phosphate | c__BI | 2.5.1.7 | 391904.5.peg.2332 | -
UDP-N-acetylenolpyruvoylglucosamine reductase | H+ + NADPH + UDP-N-acetyl-3-O-(1-carboxyvinyl)-D-glucosamine => NADP+ + UDP-N-acetylmuramate | c__BI | 1.1.1.158 | 391904.5.peg.2263 | -
Hexosaminidase | N,N-diacetylchitobiose + H2O <=> 2 N-acetyl-D-glucosamine | c__AH | 3.2.1.52 | 411469.3.peg.1337 | -
N-acetylmannosamine 6-phosphate epimerase | N-acetyl-D-mannosamine 6-phosphate(2-) <=> N-acetyl-D-glucosamine 6-phosphate(2-) | c__AH | 5.1.3.9 | 411469.3.peg.1640 | -
N-Acetylglucosamine-6-Phosphate Deacetylase | N-acetyl-D-glucosamine 6-phosphate(2-) + H2O => D-Glucosamine 6-phosphate + Acetate | c__AH | 3.5.1.25 | 411469.3.peg.1642 | -
Glucosamine-6-Phosphate Deaminase | D-Glucosamine 6-phosphate + H2O => D-Fructose 6-phosphate + Ammonium | c__AH | 3.5.99.6 | 411469.3.peg.1639 | -
phosphoglucosamine mutase | D-Glucosamine 1-phosphate <=> D-Glucosamine 6-phosphate | c__AH | 5.4.2.10 | 411469.3.1022_3.peg or 411469.3.2218_3.peg or 411469.3.2556_3.peg or 411469.3.2647_3.peg or 411469.3.2698_3.peg | -
glucosamine-1-phosphate N-acetyltransferase | D-Glucosamine 1-phosphate + Acetyl-CoA => N-Acetyl-D-glucosamine 1-phosphate + CoA + H+ | c__AH | 2.3.1.157 | 411469.3.1676_4_5.peg | -
UDP-N-Acetylglucosamine Diphosphorylase | N-Acetyl-D-glucosamine 1-phosphate + H+ + UTP => Diphosphate + UDP-N-acetyl-alpha-D-glucosamine(2-) | c__AH | 2.7.7.23 | 411469.3.1676_4_5.peg | -
UDP-N-acetylglucosamine 2-epimerase | UDP-N-acetyl-alpha-D-glucosamine(2-) <=> UDP-N-acetyl-D-mannosamine | c__AH | 5.1.3.14 | - | -
UDP-N-Acetylglucosamine 4-Epimerase | UDP-N-acetyl-alpha-D-glucosamine(2-) <=> UDP-N-acetyl-D-galactosamine(2-) | c__AH | 5.1.3.7 | 411469.3.peg.2223 or 411469.3.peg.2636 or 411469.3.peg.2646 | -
UDP-N-acetylglucosamine 1-carboxyvinyltransferase (EC 2.5.1.7) | Phosphoenolpyruvate + UDP-N-acetyl-alpha-D-glucosamine(2-) <=> UDP-N-acetyl-3-O-(1-carboxyvinyl)-D-glucosamine + phosphate | c__AH | 2.5.1.7 | 411469.3.peg.2045 | -
UDP-N-acetylenolpyruvoylglucosamine reductase | H+ + NADPH + UDP-N-acetyl-3-O-(1-carboxyvinyl)-D-glucosamine => NADP+ + UDP-N-acetylmuramate | c__AH | 1.1.1.158 | 411469.3.peg.2030 | -

Genes: 391904.5.peg.878, 391904.5.peg.885, 391904.5.peg.1849, 391904.5.peg.2418, 391904.5.peg.631, 391904.8.1797_5_4.peg, 391904.5.peg.884, 391904.8.2115_3.peg, 391904.5.peg.2181, 391904.5.peg.523, 391904.5.peg.611, 391904.5.peg.2332, 391904.5.peg.2263, 411469.3.peg.1642, 411469.3.peg.1337, 411469.3.peg.1640, 411469.3.1676_4_5.peg, 411469.3.peg.1639, 411469.3.1022_3.peg, 411469.3.2218_3.peg, 411469.3.2556_3.peg, 411469.3.2647_3.peg, 411469.3.2698_3.peg, 411469.3.peg.2223, 411469.3.peg.2636, 411469.3.peg.2646, 411469.3.peg.2045, 411469.3.peg.2030